One subsystem of iECSP_1301 (pascalaldo/bigg_models_data), a genome-scale metabolic model of an organism or community that the file does not name: 14 reactions and 21 genes.
The model file names no subsystems; reactions are grouped by the subsystem or pathway that their identifiers have in BiGG, VMH, KEGG or MetaCyc, so a group may be only a fragment of its pathway.

- 2-Demethylmenaquinol 8 + Fumarate → 2-Demethylmenaquinone 8 + Succinate in the cytosol. fumarate reductase (EC 1.3.99.1), encoded by ECSP_5253 and ECSP_5254 and ECSP_5255 and ECSP_5256.
- ATP + CoA + Succinate ⇌ ADP + Phosphate + Succinyl-CoA in the cytosol. succinyl-CoA synthetase (ADP-forming) (EC 6.2.1.5), encoded by ECSP_0770 and ECSP_0771.
- Fumarate + H2O ⇌ L-Malate in the cytosol. fumarase (EC 4.2.1.2), encoded by ECSP_2176 or ECSP_2175.
- L-Malate + NAD+ ⇌ H+ + NADH + Oxaloacetate in the cytosol. malate dehydrogenase (EC 1.1.1.299, 1.1.1.37), encoded by ECSP_4205.
- Acetyl-CoA + H2O + Oxaloacetate → Citrate + CoA + H+ in the cytosol. citrate synthase (EC 2.3.3.1, 2.3.3.16, 2.3.3.3), encoded by ECSP_0762.
- Citrate ⇌ cis-Aconitate + H2O in the cytosol. aconitase (half-reaction A, Citrate hydro-lyase) (EC 4.2.1.3), encoded by ECSP_0119 or ECSP_1796.
- cis-Aconitate + H2O ⇌ Isocitrate in the cytosol. aconitase (half-reaction B, Isocitrate hydro-lyase) (EC 4.2.1.3), encoded by ECSP_0119 or ECSP_1796.
- Isocitrate + NADP+ ⇌ 2-Oxoglutarate + CO2 + NADPH in the cytosol. isocitrate dehydrogenase (NADP) (EC 1.1.1.42), encoded by ECSP_1516.
- 2-Oxoglutarate + CoA + NAD+ → CO2 + NADH + Succinyl-CoA in the cytosol. 2-Oxogluterate dehydrogenase (EC 1.2.1.52, 1.2.4.2, 1.8.1.4), encoded by ECSP_0117 and ECSP_0768 and ECSP_0769.
- Citrate → Acetate + Oxaloacetate in the cytosol. Citrate lyase (EC 4.1.3.6), encoded by (ECSP_0669 and ECSP_0670 and ECSP_0671) and ECSP_0668.
- L-Malate + O2 ⇌ Hydrogen peroxide + Oxaloacetate in the cytosol. malate oxidase (EC 1.1.5.4), no gene assigned.
- L-Malate + Ubiquinone-8 → Oxaloacetate + Ubiquinol-8 in the cytosol. Malate dehydrogenase (ubiquinone 8 as acceptor), encoded by ECSP_3089.
- L-Malate + Menaquinone 8 → Menaquinol 8 + Oxaloacetate in the cytosol. Malate dehydrogenase (menaquinone 8 as acceptor), encoded by ECSP_3089.
- Fumarate + Menaquinol 8 → Menaquinone 8 + Succinate in the cytosol. fumarate reductase, encoded by ECSP_5253 and ECSP_5254 and ECSP_5255 and ECSP_5256.

Genes: ECSP_0119, ECSP_1796, ECSP_0117, ECSP_0768, ECSP_0769, ECSP_0669, ECSP_0670, ECSP_0671, ECSP_0668, ECSP_0762, ECSP_5253, ECSP_5254, ECSP_5255, ECSP_5256, ECSP_2176, ECSP_2175, ECSP_1516, ECSP_4205, ECSP_3089, ECSP_0770, ECSP_0771

Subsystem: Citric Acid Cycle